One subsystem of AGORA2 Helicobacter pylori NQ392, a genome-scale metabolic model of Helicobacter pylori NQ392, version 2.01: 15 reactions and 22 genes.
Reactions are grouped by the subsystem they have in other AGORA2 strains.

reaction | equation | compartment | EC | gene rule | PMID
O3-acetyl-L-serine:pyrazole 1-(2-amino-2-carboxyethyl)transferase | O-Acetyl-L-serine + Pyrazole <-> Acetate + beta-Pyrazol-1-ylalanine + H+ | cytoplasm | - | WP_000858354.1 | -
L-2-amino-3-oxobutanoate decarboxylation (spontaneous) | L-2-amino-3-oxobutanoic acid + H+ -> ammonioacetone + CO2 | cytoplasm | 1.1.1.381 | WP_025447260.1 or HPNQ392_RS02620 | -
aspartate kinase, irreversible | L-aspartate + ATP -> 4-Phospho-L-aspartate + ADP | cytoplasm | - | HPNQ392_RS00400 | -
aspartate-semialdehyde dehydrogenase | L-Aspartate 4-semialdehyde + NADP+ + phosphate <-> 4-Phospho-L-aspartate + H+ + NADPH | cytoplasm | 1.2.1.11 | HPNQ392_RS03375 or WP_000860948.1 or WP_000860948.1 or HPNQ392_RS03375 | -
choline dehydrogenase | Choline + NAD+ -> betaine aldehyde + H+ + NADH | cytoplasm | 1.1.1.-, 1.1.1.1 | HPNQ392_RS03215 | -
homoserine dehydrogenase (NADH) | L-homoserine + NAD+ <-> L-Aspartate 4-semialdehyde + H+ + NADH | cytoplasm | 1.1.1.3 | HPNQ392_RS05375 or WP_000746768.1 or HPNQ392_RS05375 or WP_000746768.1 | -
homoserine dehydrogenase (NADPH) | L-homoserine + NADP+ <-> L-Aspartate 4-semialdehyde + H+ + NADPH | cytoplasm | 1.1.1.3 | WP_000746768.1 or HPNQ392_RS05375 or HPNQ392_RS05375 or WP_000746768.1 | -
homoserine kinase | ATP + L-homoserine -> ADP + H+ + O-phosphonato-L-homoserine(2-) | cytoplasm | 2.7.1.39 | WP_000261709.1 or HPNQ392_RS04775 | -
Threonine Synthase | H2O + O-phosphonato-L-homoserine(2-) -> phosphate + L-threonine | cytoplasm | 4.2.3.1 | HPNQ392_RS01070 or WP_001117320.1 | -
O-carbamoyl-L-serine ammonia-lyase (decarboxylating; pyruvate-forming) | H2O + H+ + O-Carbamoyl-L-serine <-> CO2 + 2 Ammonium + Pyruvate | cytoplasm | - | WP_000146029.1 | -
3-Phospho-D-glycerateNAD+ 2-oxidoreductase | 3-Phospho-D-glycerate + NAD+ <-> 3-phosphonatooxypyruvate(3-) + H+ + NADH | cytoplasm | 1.1.1.95 | HPNQ392_RS00780 or WP_000285051.1 or HPNQ392_RS01080 | -
Phosphoserine Transaminase | 3-phosphonatooxypyruvate(3-) + L-glutamate -> 2-Oxoglutarate + O-Phospho-L-serine | cytoplasm | 2.6.1.52 | HPNQ392_RS05490 | -
Phosphoserine Phosphatase (L-Serine) | H2O + O-Phospho-L-serine -> phosphate + L-serine | cytoplasm | 3.1.3.3 | HPNQ392_RS06985 | -
L-Serine hydro-lyase (adding homocysteine) | Hydrogen sulfide + L-serine -> L-cysteine + H2O | cytoplasm | - | HPNQ392_RS01025 | -
Glycine Hydroxymethyltransferase, Reversible | L-serine + 5,6,7,8-Tetrahydrofolate <-> Glycine + H2O + 5,10-Methylenetetrahydrofolate | cytoplasm | 2.1.2.1 | HPNQ392_RS06600 or WP_000323075.1 | -

Subsystem: Glycine, serine, alanine, and threonine metabolism